TCA cycle in Homo sapiens
Subsystem of S1SBMLmodel (Benjamin-Reyes-S/MitoCore-curation-workflow), a genome-scale metabolic model of Homo sapiens. It holds 26 reactions and 19 genes.

1. PDHm Pyruvate + CoA + NAD+ --> Acetyl-CoA + CO2 + NADH + H+, EC 1.2.4.1, 2.3.1.12, 1.8.1.4, 1.2.1.104, 1.2.1.51, 1.2.4.2, 1.2.4.4, 2.3.1.168, 2.3.1.61
   NAD [mitochondrion] + Pyruvate [mitochondrion] + CoA [mitochondrion] + 6.50972e-05 Pseudo-metabolite of protein ENSG00000131828 [sMOMENT] + 6.50972e-05 Pseudo-metabolite of protein ENSG00000168291 [sMOMENT] + 6.50972e-05 Pseudo-metabolite of protein ENSG00000150768 [sMOMENT] + 6.50972e-05 Pseudo-metabolite of protein ENSG00000091140 [sMOMENT] + 0.0133907 prot_pool pseudometabolite for unmeasured proteins [autoPACMEN] → NADH [mitochondrion] + CO2 [mitochondrion] + Acetyl-CoA [mitochondrion]
   Genes: PDHA1 and PDHB and DLAT and DLD
   KEGG R00209 (R01699 + R02569 + R07618); MetaNetX MNXR188625

2. CSm Acetyl-CoA + H2O + Oxaloacetate --> Citrate + CoA, EC 2.3.3.1, 2.3.3.14, 2.3.3.16, 2.3.3.3, 4.1.3.7
   H2O [mitochondrion] + Acetyl-CoA [mitochondrion] + Oxaloacetate [mitochondrion] + 1.66334e-06 Pseudo-metabolite of protein ENSG00000062485 [sMOMENT] + 8.60146e-05 prot_pool pseudometabolite for unmeasured proteins [autoPACMEN] → H [mitochondrion] + CoA [mitochondrion] + Citrate [mitochondrion]
   Genes: CS
   KEGG R00351; MetaNetX MNXR190844

3. ACONTm Citrate -> Isocitrate, EC 4.2.1.3
   Citrate [mitochondrion] + 1.07797e-06 Pseudo-metabolite of protein ENSG00000100412 [sMOMENT] + 9.20859e-05 prot_pool pseudometabolite for unmeasured proteins [autoPACMEN] → Isocitrate [mitochondrion]
   Genes: ACO2
   KEGG R01324 (R01325 + R01900); MetaNetX MNXR191571

4. ICDHxm Isocitrate + NAD(+) = 2-oxoglutarate + CO(2) + NADH, EC 1.1.1.41, 1.1.1.286, 1.1.1.42, 1.1.1.87
   NAD [mitochondrion] + Isocitrate [mitochondrion] + 2.3955e-07 Pseudo-metabolite of protein ENSG00000067829 [sMOMENT] + 2.3955e-07 Pseudo-metabolite of protein ENSG00000101365 [sMOMENT] + 2.3955e-07 Pseudo-metabolite of protein ENSG00000166411 [sMOMENT] + 2.98407e-05 prot_pool pseudometabolite for unmeasured proteins [autoPACMEN] → NADH [mitochondrion] + 2-Oxoglutarate [mitochondrion] + CO2 [mitochondrion]
   Genes: IDH3G and IDH3B and IDH3A
   KEGG R00709; MetaNetX MNXR100782

5. AKGDm 2-Oxoglutarate + CoA + NAD+ --> Succinyl-CoA + CO2 + NADH + H+, EC 1.2.4.2, 1.8.1.4, 2.3.1.61, 1.2.1.105, 1.2.1.52, 1.2.4.4, 2.3.1.168
   NAD [mitochondrion] + 2-Oxoglutarate [mitochondrion] + CoA [mitochondrion] + 6.23439e-07 Pseudo-metabolite of protein ENSG00000105953 [sMOMENT] + 6.23439e-07 Pseudo-metabolite of protein ENSG00000119689 [sMOMENT] + 6.23439e-07 Pseudo-metabolite of protein ENSG00000091140 [sMOMENT] + 0.00013645 prot_pool pseudometabolite for unmeasured proteins [autoPACMEN] → NADH [mitochondrion] + CO2 [mitochondrion] + Succinyl-CoA [mitochondrion]
   Genes: OGDH and DLST and DLD
   KEGG R08549 (R00621+R02570+R03316+R07618); MetaNetX MNXR190634

6. SUCOAS1m GTP + Succinate + CoA --> GDP + Orthophosphate + Succinyl-CoA, EC 6.2.1.4
   Orthophosphate [mitochondrion] + GDP [mitochondrion] + Succinyl-CoA [mitochondrion] + 0.019984 Pseudo-metabolite of protein ENSG00000163541 [sMOMENT] + 0.019984 Pseudo-metabolite of protein ENSG00000172340 [sMOMENT] + 1.6539 prot_pool pseudometabolite for unmeasured proteins [autoPACMEN] → CoA [mitochondrion] + GTP [mitochondrion] + Succinate [mitochondrion] + arm reaction metabolite for splitting of SUCOAS1m [sMOMENT]
   Genes: SUCLG1 and SUCLG2
   KEGG R00432; MetaNetX MNXR188882

7. SUCOAS1m GTP + Succinate + CoA --> GDP + Orthophosphate + Succinyl-CoA, EC 6.2.1.4
   CoA [mitochondrion] + GTP [mitochondrion] + Succinate [mitochondrion] + 0.019984 Pseudo-metabolite of protein ENSG00000163541 [sMOMENT] + 0.019984 Pseudo-metabolite of protein ENSG00000172340 [sMOMENT] + 1.6539 prot_pool pseudometabolite for unmeasured proteins [autoPACMEN] → Orthophosphate [mitochondrion] + GDP [mitochondrion] + Succinyl-CoA [mitochondrion] + arm reaction metabolite for splitting of SUCOAS1m forward [sMOMENT]
   Genes: SUCLG1 and SUCLG2
   KEGG R00432; MetaNetX MNXR188882

8. SUCOAS1m GTP + Succinate + CoA --> GDP + Orthophosphate + Succinyl-CoA, EC 6.2.1.4
   Orthophosphate [mitochondrion] + GDP [mitochondrion] + Succinyl-CoA [mitochondrion] + 0.019984 Pseudo-metabolite of protein ENSG00000136143 [sMOMENT] + 0.019984 Pseudo-metabolite of protein ENSG00000163541 [sMOMENT] + 1.72996 prot_pool pseudometabolite for unmeasured proteins [autoPACMEN] → CoA [mitochondrion] + GTP [mitochondrion] + Succinate [mitochondrion] + arm reaction metabolite for splitting of SUCOAS1m [sMOMENT]
   Genes: SUCLA2 and SUCLG1
   KEGG R00432; MetaNetX MNXR188882

9. SUCOAS1m GTP + Succinate + CoA --> GDP + Orthophosphate + Succinyl-CoA, EC 6.2.1.4
   CoA [mitochondrion] + GTP [mitochondrion] + Succinate [mitochondrion] + 0.019984 Pseudo-metabolite of protein ENSG00000136143 [sMOMENT] + 0.019984 Pseudo-metabolite of protein ENSG00000163541 [sMOMENT] + 1.72996 prot_pool pseudometabolite for unmeasured proteins [autoPACMEN] → Orthophosphate [mitochondrion] + GDP [mitochondrion] + Succinyl-CoA [mitochondrion] + arm reaction metabolite for splitting of SUCOAS1m forward [sMOMENT]
   Genes: SUCLA2 and SUCLG1
   KEGG R00432; MetaNetX MNXR188882

10. SUCOASm ATP + Succinate + CoA --> ADP + Orthophosphate + Succinyl-CoA, EC 6.2.1.5
   ADP [mitochondrion] + Orthophosphate [mitochondrion] + Succinyl-CoA [mitochondrion] + 2.83105e-07 Pseudo-metabolite of protein ENSG00000136143 [sMOMENT] + 1.4245e-05 prot_pool pseudometabolite for unmeasured proteins [autoPACMEN] → ATP [mitochondrion] + CoA [mitochondrion] + Succinate [mitochondrion] + arm reaction metabolite for splitting of SUCOASm [sMOMENT]
   Genes: SUCLA2
   KEGG R00405; MetaNetX MNXR188878

11. SUCOASm ATP + Succinate + CoA --> ADP + Orthophosphate + Succinyl-CoA, EC 6.2.1.5
   ATP [mitochondrion] + CoA [mitochondrion] + Succinate [mitochondrion] + 1.07458e-05 Pseudo-metabolite of protein ENSG00000136143 [sMOMENT] + 0.000540694 prot_pool pseudometabolite for unmeasured proteins [autoPACMEN] → ADP [mitochondrion] + Orthophosphate [mitochondrion] + Succinyl-CoA [mitochondrion] + arm reaction metabolite for splitting of SUCOASm forward [sMOMENT]
   Genes: SUCLA2
   KEGG R00405; MetaNetX MNXR188878

12. SUCOASm ATP + Succinate + CoA --> ADP + Orthophosphate + Succinyl-CoA, EC 6.2.1.5
   ADP [mitochondrion] + Orthophosphate [mitochondrion] + Succinyl-CoA [mitochondrion] + 2.83105e-07 Pseudo-metabolite of protein ENSG00000163541 [sMOMENT] + 2.83105e-07 Pseudo-metabolite of protein ENSG00000172340 [sMOMENT] + 2.343e-05 prot_pool pseudometabolite for unmeasured proteins [autoPACMEN] → ATP [mitochondrion] + CoA [mitochondrion] + Succinate [mitochondrion] + arm reaction metabolite for splitting of SUCOASm [sMOMENT]
   Genes: SUCLG1 and SUCLG2
   KEGG R00405; MetaNetX MNXR188878

13. SUCOASm ATP + Succinate + CoA --> ADP + Orthophosphate + Succinyl-CoA, EC 6.2.1.5
   ATP [mitochondrion] + CoA [mitochondrion] + Succinate [mitochondrion] + 1.07458e-05 Pseudo-metabolite of protein ENSG00000163541 [sMOMENT] + 1.07458e-05 Pseudo-metabolite of protein ENSG00000172340 [sMOMENT] + 0.000889329 prot_pool pseudometabolite for unmeasured proteins [autoPACMEN] → ADP [mitochondrion] + Orthophosphate [mitochondrion] + Succinyl-CoA [mitochondrion] + arm reaction metabolite for splitting of SUCOASm forward [sMOMENT]
   Genes: SUCLG1 and SUCLG2
   KEGG R00405; MetaNetX MNXR188878

14. SUCOASm ATP + Succinate + CoA --> ADP + Orthophosphate + Succinyl-CoA, EC 6.2.1.5
   ADP [mitochondrion] + Orthophosphate [mitochondrion] + Succinyl-CoA [mitochondrion] + 2.83105e-07 Pseudo-metabolite of protein ENSG00000136143 [sMOMENT] + 2.83105e-07 Pseudo-metabolite of protein ENSG00000163541 [sMOMENT] + 2.45075e-05 prot_pool pseudometabolite for unmeasured proteins [autoPACMEN] → ATP [mitochondrion] + CoA [mitochondrion] + Succinate [mitochondrion] + arm reaction metabolite for splitting of SUCOASm [sMOMENT]
   Genes: SUCLA2 and SUCLG1
   KEGG R00405; MetaNetX MNXR188878

15. SUCOASm ATP + Succinate + CoA --> ADP + Orthophosphate + Succinyl-CoA, EC 6.2.1.5
   ATP [mitochondrion] + CoA [mitochondrion] + Succinate [mitochondrion] + 1.07458e-05 Pseudo-metabolite of protein ENSG00000136143 [sMOMENT] + 1.07458e-05 Pseudo-metabolite of protein ENSG00000163541 [sMOMENT] + 0.000930228 prot_pool pseudometabolite for unmeasured proteins [autoPACMEN] → ADP [mitochondrion] + Orthophosphate [mitochondrion] + Succinyl-CoA [mitochondrion] + arm reaction metabolite for splitting of SUCOASm forward [sMOMENT]
   Genes: SUCLA2 and SUCLG1
   KEGG R00405; MetaNetX MNXR188878

16. ICDHyrm Isocitrate + NADP(+) -> 2-oxoglutarate + CO(2) + NADPH, EC 1.1.1.42
   NADPH [mitochondrion] + 2-Oxoglutarate [mitochondrion] + CO2 [mitochondrion] + 7.93651e-05 Pseudo-metabolite of protein ENSG00000182054 [sMOMENT] + 0.0040404 prot_pool pseudometabolite for unmeasured proteins [autoPACMEN] → NADP [mitochondrion] + Isocitrate [mitochondrion]
   Genes: IDH2
   KEGG R00267 (R00268 + R01899)

17. ACONTm Citrate -> Isocitrate, EC 4.2.1.3
   Isocitrate [mitochondrion] + 5.34188e-05 Pseudo-metabolite of protein ENSG00000100412 [sMOMENT] + 0.0045633 prot_pool pseudometabolite for unmeasured proteins [autoPACMEN] → Citrate [mitochondrion]
   Genes: ACO2
   KEGG R01324 (R01325 + R01900); MetaNetX MNXR191571

18. ICDHyrm Isocitrate + NADP(+) -> 2-oxoglutarate + CO(2) + NADPH, EC 1.1.1.42
   NADP [mitochondrion] + Isocitrate [mitochondrion] + 8.29187e-06 Pseudo-metabolite of protein ENSG00000182054 [sMOMENT] + 0.000422131 prot_pool pseudometabolite for unmeasured proteins [autoPACMEN] → NADPH [mitochondrion] + 2-Oxoglutarate [mitochondrion] + CO2 [mitochondrion]
   Genes: IDH2
   KEGG R00267 (R00268 + R01899)

19. FUMm Fumarate + H2O --> (S)-Malate, EC 4.2.1.2
   H2O [mitochondrion] + Fumarate [mitochondrion] + 6.45995e-07 Pseudo-metabolite of protein ENSG00000091483 [sMOMENT] + 3.52952e-05 prot_pool pseudometabolite for unmeasured proteins [autoPACMEN] → (S)-Malate [mitochondrion]
   Genes: FH
   KEGG R01082; MetaNetX MNXR99705

20. FUMm Fumarate + H2O --> (S)-Malate, EC 4.2.1.2
   (S)-Malate [mitochondrion] + 1.38889e-06 Pseudo-metabolite of protein ENSG00000091483 [sMOMENT] + 7.58847e-05 prot_pool pseudometabolite for unmeasured proteins [autoPACMEN] → H2O [mitochondrion] + Fumarate [mitochondrion]
   Genes: FH
   KEGG R01082; MetaNetX MNXR99705

21. MDHm (S)-Malate + NAD+ --> Oxaloacetate + NADH + H+, EC 1.1.1.37, 1.1.1.27, 1.1.1.299, 1.1.1.82
   NAD [mitochondrion] + (S)-Malate [mitochondrion] + 9.77516e-05 prot_pool pseudometabolite for unmeasured proteins [autoPACMEN] → H [mitochondrion] + NADH [mitochondrion] + Oxaloacetate [mitochondrion] + arm reaction metabolite for splitting of MDHm forward [sMOMENT]
   Genes: MDH1B
   KEGG R00342; MetaNetX MNXR101439

22. MDHm (S)-Malate + NAD+ --> Oxaloacetate + NADH + H+, EC 1.1.1.37, 1.1.1.27, 1.1.1.299, 1.1.1.82
   H [mitochondrion] + NADH [mitochondrion] + Oxaloacetate [mitochondrion] + 8.63889e-05 prot_pool pseudometabolite for unmeasured proteins [autoPACMEN] → NAD [mitochondrion] + (S)-Malate [mitochondrion] + arm reaction metabolite for splitting of MDHm [sMOMENT]
   Genes: MDH1B
   KEGG R00342; MetaNetX MNXR101439

23. MDHm (S)-Malate + NAD+ --> Oxaloacetate + NADH + H+, EC 1.1.1.37, 1.1.1.27, 1.1.1.299, 1.1.1.82
   NAD [mitochondrion] + (S)-Malate [mitochondrion] + 1.66667e-06 Pseudo-metabolite of protein ENSG00000146701 [sMOMENT] + 5.91717e-05 prot_pool pseudometabolite for unmeasured proteins [autoPACMEN] → H [mitochondrion] + NADH [mitochondrion] + Oxaloacetate [mitochondrion] + arm reaction metabolite for splitting of MDHm forward [sMOMENT]
   Genes: MDH2
   KEGG R00342; MetaNetX MNXR101439

24. MDHm (S)-Malate + NAD+ --> Oxaloacetate + NADH + H+, EC 1.1.1.37, 1.1.1.27, 1.1.1.299, 1.1.1.82
   H [mitochondrion] + NADH [mitochondrion] + Oxaloacetate [mitochondrion] + 1.47293e-06 Pseudo-metabolite of protein ENSG00000146701 [sMOMENT] + 5.22935e-05 prot_pool pseudometabolite for unmeasured proteins [autoPACMEN] → NAD [mitochondrion] + (S)-Malate [mitochondrion] + arm reaction metabolite for splitting of MDHm [sMOMENT]
   Genes: MDH2
   KEGG R00342; MetaNetX MNXR101439

25. MDHm (S)-Malate + NAD+ --> Oxaloacetate + NADH + H+, EC 1.1.1.37, 1.1.1.27, 1.1.1.299, 1.1.1.82
   NAD [mitochondrion] + (S)-Malate [mitochondrion] + 1.66667e-06 Pseudo-metabolite of protein ENSG00000014641 [sMOMENT] + 6.071e-05 prot_pool pseudometabolite for unmeasured proteins [autoPACMEN] → H [mitochondrion] + NADH [mitochondrion] + Oxaloacetate [mitochondrion] + arm reaction metabolite for splitting of MDHm forward [sMOMENT]
   Genes: MDH1
   KEGG R00342; MetaNetX MNXR101439

26. MDHm (S)-Malate + NAD+ --> Oxaloacetate + NADH + H+, EC 1.1.1.37, 1.1.1.27, 1.1.1.299, 1.1.1.82
   H [mitochondrion] + NADH [mitochondrion] + Oxaloacetate [mitochondrion] + 1.47293e-06 Pseudo-metabolite of protein ENSG00000014641 [sMOMENT] + 5.3653e-05 prot_pool pseudometabolite for unmeasured proteins [autoPACMEN] → NAD [mitochondrion] + (S)-Malate [mitochondrion] + arm reaction metabolite for splitting of MDHm [sMOMENT]
   Genes: MDH1
   KEGG R00342; MetaNetX MNXR101439

Genes: PDHA1, PDHB, DLAT, DLD, CS, IDH3G, IDH3B, IDH3A, OGDH, DLST, ACO2, IDH2, SUCLG1, SUCLG2, SUCLA2, FH, MDH1B, MDH2, MDH1